Lactobacillus taiwanensis strain 111o (Tjmoutinho/Lactobacillus): Glycine, serine and threonine metabolism
Organism: Lactobacillus taiwanensis
7 reactions and 9 genes.
The model file names no subsystems; reactions are grouped by the subsystem or pathway that their identifiers have in BiGG, VMH, KEGG or MetaCyc, so a group may be only a fragment of its pathway.

reaction | equation | compartment | EC | gene rule | PMID
rxn00337_c: ATP:L-aspartate 4-phosphotransferase | ATP + L-Aspartate <=> ADP + 4-Phospho-L-aspartate | cytosol | 2.7.2.4 | 508451_._17_._peg_._1276 or 508451_._17_._peg_._431 | -
rxn01643_c: L-Aspartate-4-semialdehyde:NADP+ oxidoreductase (phosphorylating) | NADPH + H+ + 4-Phospho-L-aspartate => NADP + Phosphate + L-Aspartate4-semialdehyde | cytosol | 1.2.1.11 | 508451_._17_._peg_._1269 or 508451_._17_._peg_._1269 | -
rxn01102_c: ATP:(R)-glycerate 3-phosphotransferase | ATP + Glycerate <=> ADP + H+ + 3-Phosphoglycerate | cytosol | 2.7.1.31 | 508451_._17_._peg_._434 or 508451_._17_._peg_._253 | -
rxn12191_c: rxn12191 | NADP + Choline <=> NADPH + H+ + Betaine aldehyde | cytosol | 1.1.1.-, 1.1.1.1 | 508451_._17_._peg_._1348 or 508451_._17_._peg_._940 or 508451_._17_._peg_._968 | -
rxn10770_c: choline dehydrogenase | NAD + Choline <=> NADH + H+ + Betaine aldehyde | cytosol | 1.1.1.1 | 508451_._17_._peg_._1348 or 508451_._17_._peg_._940 or 508451_._17_._peg_._968 | -
rxn00270_c: S-Adenosyl-L-methionine:glycine N-methyltransferase | S-Adenosyl-homocysteine + H+ + Sarcosine => S-Adenosyl-L-methionine + Glycine | cytosol | 2.1.1.156, 2.1.1.162, 2.1.1.20 | - | -
rxn00692_c: 5,10-Methylenetetrahydrofolate:glycine hydroxymethyltransferase | H2O + Glycine + 5-10-Methylenetetrahydrofolate <=> L-Serine + Tetrahydrofolate | cytosol | 2.1.2.1 | 508451_._17_._peg_._1239 | -